A KEGG organism pathway
Organism: Tessaracoccus lapidicaptus (Prokaryotes > Bacteria > Actinomycetota > Tessaracoccus)
Derived from the reference map by orthology, which does not show that the pathway is active here.

Reaction sequence 1:
1. IMP => Xanthosine 5'-phosphate. IMP + NAD+ + H2O <=> Xanthosine 5'-phosphate + NADH + H+ (R01130, EC 1.1.1.205). Catalysed by IMP dehydrogenase: TLA_TLA_00850, guaB_1 (TLA_TLA_00851).
2. Xanthosine 5'-phosphate => GMP. ATP + Xanthosine 5'-phosphate + Ammonia <=> AMP + Diphosphate + GMP (R01230, EC 6.3.5.2). Catalysed by GMP synthase (glutamine-hydrolysing): guaA_1 (TLA_TLA_00361), guaA_2 (TLA_TLA_00845). Alternatively: ATP + Xanthosine 5'-phosphate + L-Glutamine + H2O <=> AMP + Diphosphate + GMP + L-Glutamate (R01231, EC 6.3.5.2). Catalysed by GMP synthase (glutamine-hydrolysing): guaA_1, guaA_2.
3. GMP <=> GDP. ATP + GMP <=> ADP + GDP (R00332, EC 2.7.4.8). Catalysed by guanylate kinase: gmk (TLA_TLA_00175).
4. GDP <=> GTP. ATP + GDP <=> ADP + GTP (R00330, EC 2.7.4.6). Catalysed by nucleoside-diphosphate kinase: ndkA (TLA_TLA_00677).

Reaction sequence 2:
1. UMP <=> UDP. ATP + UMP <=> ADP + UDP (R00158, EC 2.7.4.22). Catalysed by uridylate kinase: pyrH (TLA_TLA_02714).
2. UDP <=> UTP. ATP + UDP <=> ADP + UTP (R00156, EC 2.7.4.6). Catalysed by nucleoside-diphosphate kinase: ndkA.
3. UTP => CTP. ATP + UTP + Ammonia <=> ADP + Orthophosphate + CTP (R00571, EC 6.3.4.2). Catalysed by CTP synthase: pyrG (TLA_TLA_00493). Alternatively: ATP + UTP + L-Glutamine + H2O <=> ADP + Orthophosphate + CTP + L-Glutamate (R00573, EC 6.3.4.2). Catalysed by CTP synthase: pyrG.
4. CTP <=> CDP. ATP + CDP <=> ADP + CTP (R00570, EC 2.7.4.6). Catalysed by nucleoside-diphosphate kinase: ndkA.

Reaction sequence 3:
1. IMP => N6-(1,2-Dicarboxyethyl)-AMP. GTP + IMP + L-Aspartate <=> GDP + Orthophosphate + N6-(1,2-Dicarboxyethyl)-AMP (R01135, EC 6.3.4.4). Catalysed by adenylosuccinate synthase: purA (TLA_TLA_02268).
2. N6-(1,2-Dicarboxyethyl)-AMP => AMP. N6-(1,2-Dicarboxyethyl)-AMP <=> Fumarate + AMP (R01083, EC 4.3.2.2). Catalysed by adenylosuccinate lyase: purB (TLA_TLA_02276).
3. AMP <=> ADP. ATP + AMP <=> 2 ADP (R00127, EC 2.7.4.3). Catalysed by adenylate kinase: adk (TLA_TLA_02466).
4. ADP <=> ATP. ATP + NDP <=> ADP + Nucleoside triphosphate (R00331, EC 2.7.4.6). Catalysed by nucleoside-diphosphate kinase: ndkA.

Reaction sequence 4:
1. ADP => dADP. dADP + Thioredoxin disulfide + H2O <=> Thioredoxin + ADP (R02017, EC 1.17.4.1). Catalysed by ribonucleoside-diphosphate reductase alpha chain: nrdJ (TLA_TLA_00376).
2. dADP <=> dATP. ATP + dADP <=> ADP + dATP (R01137, EC 2.7.4.6). Catalysed by nucleoside-diphosphate kinase: ndkA.
3. New starting compound: GDP => dGDP. dGDP + Thioredoxin disulfide + H2O <=> GDP + Thioredoxin (R02019, EC 1.17.4.1). Catalysed by ribonucleoside-diphosphate reductase alpha chain: nrdJ.
4. dGDP <=> dGTP. ATP + dGDP <=> ADP + dGTP (R01857, EC 2.7.4.6). Catalysed by nucleoside-diphosphate kinase: ndkA.
5. New starting compound: CDP => dCDP. dCDP + Thioredoxin disulfide + H2O <=> Thioredoxin + CDP (R02024, EC 1.17.4.1). Catalysed by ribonucleoside-diphosphate reductase alpha chain: nrdJ.
6. dCDP <=> dCTP. ATP + dCDP <=> ADP + dCTP (R02326, EC 2.7.4.6). Catalysed by nucleoside-diphosphate kinase: ndkA.
7. New starting compound: UDP <=> dUDP. dUDP + Thioredoxin disulfide + H2O <=> Thioredoxin + UDP (R02018, EC 1.17.4.1). Catalysed by ribonucleoside-diphosphate reductase alpha chain: nrdJ.
8. dUDP <=> dUTP. ATP + dUDP <=> ADP + dUTP (R02331, EC 2.7.4.6). Catalysed by nucleoside-diphosphate kinase: ndkA.

Reaction sequence 5:
1. UDP <=> dUDP. Reaction R02018 (nrdJ), as in step 7 of reaction sequence 4.
2. dUDP <=> dUTP. Reaction R02331 (ndkA), as in step 8 of reaction sequence 4.
3. dUTP => dUMP. dUTP + H2O <=> dUMP + Diphosphate (R02100, EC 3.6.1.23). Catalysed by dUTP diphosphatase: dut (TLA_TLA_00066).
4. dUMP => dTMP. dUMP + 5,10-Methylenetetrahydrofolate <=> Dihydrofolate + dTMP (R02101, EC 2.1.1.45). Catalysed by thymidylate synthase: thyA (TLA_TLA_00762).
5. dTMP => dTDP. ATP + dTMP <=> ADP + dTDP (R02094, EC 2.7.4.9). Catalysed by dTMP kinase: tmk (TLA_TLA_02158).
6. dTDP <=> dTTP. ATP + dTDP <=> ADP + dTTP (R02093, EC 2.7.4.6). Catalysed by nucleoside-diphosphate kinase: ndkA.

Reaction sequence 6 (genes listed for only part of it):
1. AMP => IMP. Reaction R00181. No gene is listed for this step.
2. IMP => Inosine. IMP + H2O <=> Inosine + Orthophosphate (R01126, EC 3.1.3.5). Catalysed by 5'-nucleotidase: yhcR (TLA_TLA_01324); 5'-nucleotidase: nagD (TLA_TLA_00204).
3. From the substrate of step 1: AMP => Adenosine. AMP + H2O <=> Adenosine + Orthophosphate (R00183, EC 3.1.3.5). Catalysed by 5'-nucleotidase: yhcR; 5'-nucleotidase: nagD.
4. Adenosine => Inosine. Adenosine + H2O <=> Inosine + Ammonia (R01560, EC 3.5.4.4). Catalysed by adenosine deaminase: add (TLA_TLA_00814).
5. Inosine <=> Hypoxanthine. Inosine + Orthophosphate <=> Hypoxanthine + alpha-D-Ribose 1-phosphate (R01863, EC 2.4.2.1). Catalysed by purine-nucleoside phosphorylase: punA (TLA_TLA_00803); purine-nucleoside phosphorylase: deoD (TLA_TLA_02398).
6. Hypoxanthine => Xanthine. Reaction R01768 or R01769. No gene is listed for this step.
7. Xanthine => Urate. Reaction R02103 or R02107. No gene is listed for this step.

Reaction sequence 7 (genes listed for only part of it):
1. GMP => Guanosine. GMP + H2O <=> Guanosine + Orthophosphate (R01227, EC 3.1.3.5). Catalysed by 5'-nucleotidase: yhcR; 5'-nucleotidase: nagD.
2. Guanosine <=> Guanine. Guanosine + Orthophosphate <=> Guanine + alpha-D-Ribose 1-phosphate (R02147, EC 2.4.2.1). Catalysed by purine-nucleoside phosphorylase: punA; purine-nucleoside phosphorylase: deoD.
3. Guanine => Xanthine. Guanine + H2O <=> Xanthine + Ammonia (R01676, EC 3.5.4.3). Catalysed by guanine deaminase: guaD (TLA_TLA_01884).
4. Xanthine => Urate. Reaction R02103 or R02107. No gene is listed for this step.

Further reactions:
* Adenine <=> AMP. AMP + Diphosphate <=> Adenine + 5-Phospho-alpha-D-ribose 1-diphosphate (R00190, EC 2.4.2.7). Catalysed by adenine phosphoribosyltransferase: apt (TLA_TLA_00200).
* Hypoxanthine => IMP. IMP + Diphosphate <=> Hypoxanthine + 5-Phospho-alpha-D-ribose 1-diphosphate (R01132, EC 2.4.2.8). Catalysed by hypoxanthine phosphoribosyltransferase: hpt (TLA_TLA_02178).
* GMP => IMP. IMP + Ammonia + NADP+ <=> GMP + NADPH + H+ (R01134, EC 1.7.1.7). Catalysed by GMP reductase: guaB1 (TLA_TLA_02550).
* dGTP => Deoxyguanosine. dGTP + H2O <=> Deoxyguanosine + Triphosphate (R01856, EC 3.1.5.1). Catalysed by dGTPase: dgt (TLA_TLA_02857).
* dGMP => Deoxyguanosine. dGMP + H2O <=> Deoxyguanosine + Orthophosphate (R01968, EC 3.1.3.5). Catalysed by 5'-nucleotidase: yhcR; 5'-nucleotidase: nagD.
* Deoxyguanosine <=> Guanine. Deoxyguanosine + Orthophosphate <=> Guanine + 2-Deoxy-D-ribose 1-phosphate (R01969, EC 2.4.2.1). Catalysed by purine-nucleoside phosphorylase: punA; purine-nucleoside phosphorylase: deoD.
* Guanine => GMP. GMP + Diphosphate <=> Guanine + 5-Phospho-alpha-D-ribose 1-diphosphate (R01229, EC 2.4.2.8). Catalysed by hypoxanthine phosphoribosyltransferase: hpt.
* dGMP <=> dGDP. ATP + dGMP <=> ADP + dGDP (R02090, EC 2.7.4.8). Catalysed by guanylate kinase: gmk.
* Uracil => UMP. UMP + Diphosphate <=> Uracil + 5-Phospho-alpha-D-ribose 1-diphosphate (R00966, EC 2.4.2.9). Catalysed by uracil phosphoribosyltransferase: upp (TLA_TLA_01266); pyrimidine operon attenuation protein / uracil phosphoribosyltransferase: pyrR (TLA_TLA_00705).
* UMP => Uridine. UMP + H2O <=> Uridine + Orthophosphate (R00963, EC 3.1.3.5). Catalysed by 5'-nucleotidase: yhcR; 5'-nucleotidase: nagD.
* Uridine => UMP. ATP + Uridine <=> ADP + UMP (R00964, EC 2.7.1.48). Catalysed by uridine kinase: udk_4 (TLA_TLA_01515).
* Uridine => UMP. GTP + Uridine <=> GDP + UMP (R00968, EC 2.7.1.48). Catalysed by uridine kinase: udk_4.
* CMP => Cytidine. CMP + H2O <=> Cytidine + Orthophosphate (R00511, EC 3.1.3.5). Catalysed by 5'-nucleotidase: yhcR; 5'-nucleotidase: nagD.
* Cytidine => CMP. ATP + Cytidine <=> ADP + CMP (R00513, EC 2.7.1.48). Catalysed by uridine kinase: udk_4.
* CMP <=> CDP. ATP + CMP <=> ADP + CDP (R00512, EC 2.7.4.25). Catalysed by CMP/dCMP kinase: cmk_1 (TLA_TLA_00163).
* Cytidine => CMP. GTP + Cytidine <=> GDP + CMP (R00517, EC 2.7.1.48). Catalysed by uridine kinase: udk_4.
* Cytidine => Uridine. Cytidine + H2O <=> Uridine + Ammonia (R01878, EC 3.5.4.5). Catalysed by cytidine deaminase: cdd (TLA_TLA_00815).
* dUMP => dUDP. ATP + dUMP <=> ADP + dUDP (R02098, EC 2.7.4.9). Catalysed by dTMP kinase: tmk.
* dUMP => Deoxyuridine. dUMP + H2O <=> Deoxyuridine + Orthophosphate (R02102, EC 3.1.3.5). Catalysed by 5'-nucleotidase: yhcR; 5'-nucleotidase: nagD.
* Deoxyuridine => dUMP. ATP + Deoxyuridine <=> ADP + dUMP (R02099, EC 2.7.1.21). Catalysed by thymidine kinase: tdk (TLA_TLA_00061).
* dCMP => Deoxycytidine. dCMP + H2O <=> Deoxycytidine + Orthophosphate (R01664, EC 3.1.3.5). Catalysed by 5'-nucleotidase: yhcR; 5'-nucleotidase: nagD.
* dCMP <=> dCDP. ATP + dCMP <=> ADP + dCDP (R01665, EC 2.7.4.25). Catalysed by CMP/dCMP kinase: cmk_1.
* Deoxycytidine => Deoxyuridine. Deoxycytidine + H2O <=> Deoxyuridine + Ammonia (R02485, EC 3.5.4.5). Catalysed by cytidine deaminase: cdd.
* dCTP => dUTP. dCTP + H2O <=> dUTP + Ammonia (R02325, EC 3.5.4.13). Catalysed by dCTP deaminase: dcd (TLA_TLA_01251).
* dTMP => Thymidine. dTMP + H2O <=> Thymidine + Orthophosphate (R01569, EC 3.1.3.5). Catalysed by 5'-nucleotidase: yhcR; 5'-nucleotidase: nagD.
* Thymidine => dTMP. ATP + Thymidine <=> ADP + dTMP (R01567, EC 2.7.1.21). Catalysed by thymidine kinase: tdk.
* Thymidine <=> Thymine. Thymidine + Orthophosphate <=> Thymine + 2-Deoxy-D-ribose 1-phosphate (R01570, EC 2.4.2.4). Catalysed by thymidine phosphorylase: deoA (TLA_TLA_02129).
* dTTP => dTMP. dTTP + H2O <=> dTMP + Diphosphate (R11323, EC 3.6.1.-). Catalysed by nucleoside triphosphate pyrophosphatase: TLA_TLA_00797.
* Adenosine <=> Adenine. Adenosine + Orthophosphate <=> Adenine + alpha-D-Ribose 1-phosphate (R01561, EC 2.4.2.1). Catalysed by purine-nucleoside phosphorylase: punA; purine-nucleoside phosphorylase: deoD.
* Xanthine => Xanthosine 5'-phosphate. Xanthosine 5'-phosphate + Diphosphate <=> Xanthine + 5-Phospho-alpha-D-ribose 1-diphosphate (R02142, EC 2.4.2.8). Catalysed by hypoxanthine phosphoribosyltransferase: hpt.
* Xanthosine 5'-phosphate => Xanthosine. Xanthosine 5'-phosphate + H2O <=> Xanthosine + Orthophosphate (R02719, EC 3.1.3.5). Catalysed by 5'-nucleotidase: yhcR; 5'-nucleotidase: nagD.
* Xanthosine <=> Xanthine. Xanthosine + Orthophosphate <=> Xanthine + alpha-D-Ribose 1-phosphate (R02297, EC 2.4.2.1). Catalysed by purine-nucleoside phosphorylase: punA; purine-nucleoside phosphorylase: deoD.
* UTP => UMP. UTP + H2O <=> UMP + Diphosphate (R00662, EC 3.6.1.-). Catalysed by nucleoside triphosphate pyrophosphatase: TLA_TLA_00797.
* CTP => CMP. CTP + H2O <=> CMP + Diphosphate (R00515, EC 3.6.1.-). Catalysed by nucleoside triphosphate pyrophosphatase: TLA_TLA_00797.
* XTP => Xanthosine 5'-phosphate. XTP + H2O <=> Xanthosine 5'-phosphate + Diphosphate (R02720, EC 3.6.1.66). Catalysed by XTP/dITP diphosphohydrolase: TLA_TLA_00763.
* dIDP <=> dITP. ATP + dIDP <=> ADP + dITP (R03530, EC 2.7.4.6). Catalysed by nucleoside-diphosphate kinase: ndkA.
* dITP => 2'-Deoxyinosine 5'-phosphate. dITP + H2O <=> 2'-Deoxyinosine 5'-phosphate + Diphosphate (R03531, EC 3.6.1.66). Catalysed by XTP/dITP diphosphohydrolase: TLA_TLA_00763.
* 2'-Deoxyinosine 5'-phosphate => Deoxyinosine. 2'-Deoxyinosine 5'-phosphate + H2O <=> Deoxyinosine + Orthophosphate (R12958, EC 3.1.3.5). Catalysed by 5'-nucleotidase: yhcR; 5'-nucleotidase: nagD.
* Deoxyinosine <=> Hypoxanthine. Deoxyinosine + Orthophosphate <=> Hypoxanthine + 2-Deoxy-D-ribose 1-phosphate (R02748, EC 2.4.2.1). Catalysed by purine-nucleoside phosphorylase: punA; purine-nucleoside phosphorylase: deoD.
* IDP <=> ITP. ATP + IDP <=> ADP + ITP (R00722, EC 2.7.4.6). Catalysed by nucleoside-diphosphate kinase: ndkA.
* dAMP <=> dADP. ATP + dAMP <=> ADP + dADP (R01547, EC 2.7.4.3). Catalysed by adenylate kinase: adk.
* dAMP => Deoxyadenosine. dAMP + H2O <=> Deoxyadenosine + Orthophosphate (R02088, EC 3.1.3.5). Catalysed by 5'-nucleotidase: yhcR; 5'-nucleotidase: nagD.
* Deoxyadenosine => Deoxyinosine. Deoxyadenosine + H2O <=> Deoxyinosine + Ammonia (R02556, EC 3.5.4.4). Catalysed by adenosine deaminase: add.
* Deoxyadenosine <=> Adenine. Deoxyadenosine + Orthophosphate <=> Adenine + 2-Deoxy-D-ribose 1-phosphate (R02557, EC 2.4.2.1). Catalysed by purine-nucleoside phosphorylase: punA; purine-nucleoside phosphorylase: deoD.

The pathway described above: Nucleotide metabolism - Tessaracoccus lapidicaptus
KEGG pathway tla01232
Class: Pathway map

Modules complete in this genome:
* Adenine ribonucleotide biosynthesis, IMP => ADP,ATP (M00049)
* Guanine ribonucleotide biosynthesis, IMP => GDP,GTP (M00050)
* Pyrimidine ribonucleotide biosynthesis, UMP => UDP/UTP,CDP/CTP (M00052)
